NAD metabolism in Helicobacter pylori HP260Bi
Subsystem of AGORA2 Helicobacter pylori HP260Bi, a genome-scale metabolic model of Helicobacter pylori HP260Bi, version 2.01. It holds 15 reactions and 12 genes.
Reactions are grouped by the subsystem they have in other AGORA2 strains.

- L-aspartate + Fumarate → H+ + Iminoaspartate + Succinate in the cytoplasm. L-aspartate oxidase (EC 1.4.3.16), no gene assigned.
- Dihydroxyacetone phosphate + Iminoaspartate → 2 H2O + phosphate + quinolinate(2-) in the cytoplasm. quinolinate synthase (EC 4.1.99.-), encoded by 1159080.3.93.peg.
- 2 H+ + 5-Phospho-alpha-D-ribose 1-diphosphate + quinolinate(2-) → CO2 + Nicotinate D-ribonucleotide + Diphosphate in the cytoplasm. Nicotinate-Nucleotide Diphosphorylase (Carboxylating) (EC 2.4.2.19), encoded by 1159080.3.94.peg.
- ATP + H+ + Nicotinate D-ribonucleotide → Deamino-NAD+ + Diphosphate in the cytoplasm. Nicotinate-Nucleotide Adenylyltransferase (EC 2.7.7.1, 2.7.7.18), encoded by 1159080.3.1653_4.peg.
- ATP + Deamino-NAD+ + Ammonium → AMP + H+ + NAD+ + Diphosphate in the cytoplasm. NAD synthase (nh3) (EC 6.3.1.5, 6.3.5.1), encoded by 1159080.3.436.peg.
- Deamino-NAD+ + H2O ⇌ AMP + 2 H+ + Nicotinate D-ribonucleotide in the cytoplasm. Deamino-NAD+ Nucleotidohydrolase (EC 3.6.1.9), encoded by WP_000708892.1.
- 5,6-Dimethylbenzimidazole + Nicotinate D-ribonucleotide → N1-(5-Phospho-alpha-D-ribosyl)-5,6-dimethylbenzimidazole + H+ + Nicotinate in the cytoplasm. Nicotinate-nucleotide dimethylbenzimidazole phosphoribosyltransferase (EC 2.4.2.21), no gene assigned.
- H+ + Nicotinate + 5-Phospho-alpha-D-ribose 1-diphosphate → Nicotinate D-ribonucleotide + Diphosphate in the cytoplasm. NAPRTase (EC 2.4.2.11), encoded by WP_000559391.1.
- H+ + Nicotinate + alpha-D-Ribose 1-phosphate ⇌ Nicotinate D-ribonucleoside + phosphate in the cytoplasm. nucleotide phosphatase (EC 2.4.2.1), encoded by HMPREF1452_RS10070 or WP_000922971.1 or WP_001953370.1.
- H2O + NAD+ → AMP + 2 H+ + NMN in the cytoplasm. NAD diphosphatase (EC 3.6.1.22, 3.6.1.9), encoded by WP_000708892.1.
- ATP + H+ + NMN → NAD+ + Diphosphate in the cytoplasm. nicotinamide-nucleotide adenylyltransferase (EC 2.7.7.1, 2.7.7.18), encoded by HMPREF1452_RS06890.
- ADP + H+ + NMN → ATP + N-Ribosylnicotinamide in the cytoplasm. NMN phosphatase (EC 3.1.3.2), encoded by HMPREF1452_RS07130.
- phosphate + N-Ribosylnicotinamide ⇌ H+ + Nicotinamide + alpha-D-Ribose 1-phosphate in the cytoplasm. Purine-Nucleoside Phosphorylase (EC 2.4.2.-, 2.4.2.1), encoded by HMPREF1452_RS10070 or WP_001953370.1 or WP_000922971.1.
- ATP + NAD+ → ADP + H+ + NADP+ in the cytoplasm. NAD Kinase (EC 2.7.1.23), encoded by HMPREF1452_RS09690.
- dTTP + NAD+ → dTDP + H+ + NADP+ in the cytoplasm. NAD kinase (dTTP) (EC 2.7.1.23), encoded by HMPREF1452_RS09690.

Genes: WP_000708892.1, HMPREF1452_RS09690, 1159080.3.436.peg, WP_000559391.1, HMPREF1452_RS06890, HMPREF1452_RS07130, 1159080.3.1653_4.peg, 1159080.3.94.peg, HMPREF1452_RS10070, WP_000922971.1, WP_001953370.1, 1159080.3.93.peg